Pantothenate and CoA biosynthesis - Devosia sp. MC521
KEGG pathway devo00770
Organism: Devosia sp. MC521 (Prokaryotes > Bacteria > Alphaproteobacteria > Devosia)
Genes are placed on KEGG's reference pathway by orthology. The organism may not use every step.
Class: Metabolism > Metabolism of cofactors and vitamins

## Coenzyme A biosynthesis, pantothenate => CoA (module M00120, complete in this genome)
(1) Pantothenate => D-4'-Phosphopantothenate. ATP + Pantothenate <=> ADP + D-4'-Phosphopantothenate (R03018, EC 2.7.1.33). Catalysed by type I pantothenate kinase: H4N61_17370.
(2) D-4'-Phosphopantothenate => (R)-4'-Phosphopantothenoyl-L-cysteine. CTP + D-4'-Phosphopantothenate + L-Cysteine <=> CMP + Diphosphate + (R)-4'-Phosphopantothenoyl-L-cysteine (R04231, EC 6.3.2.5). Catalysed by phosphopantothenoylcysteine decarboxylase / phosphopantothenate---cysteine ligase: coaBC (H4N61_13695).
(3) (R)-4'-Phosphopantothenoyl-L-cysteine => Pantetheine 4'-phosphate. (R)-4'-Phosphopantothenoyl-L-cysteine <=> Pantetheine 4'-phosphate + CO2 (R03269, EC 4.1.1.36). Catalysed by phosphopantothenoylcysteine decarboxylase / phosphopantothenate---cysteine ligase: coaBC.
(4) Pantetheine 4'-phosphate <=> Dephospho-CoA. ATP + Pantetheine 4'-phosphate <=> Diphosphate + Dephospho-CoA (R03035, EC 2.7.7.3). Catalysed by pantetheine-phosphate adenylyltransferase: coaD (H4N61_09970).
(5) Dephospho-CoA => CoA. ATP + Dephospho-CoA <=> ADP + CoA (R00130, EC 2.7.1.24). Catalysed by dephospho-CoA kinase: coaE (H4N61_17290).

## Further reactions
* L-Valine <=> 3-Methyl-2-oxobutanoic acid. L-Valine + 2-Oxoglutarate <=> 3-Methyl-2-oxobutanoic acid + L-Glutamate (R01214, EC 2.6.1.42). Catalysed by branched-chain amino acid aminotransferase: H4N61_12805.
* 3-Aminopropanal => beta-Alanine. 3-Aminopropanal + NAD+ + H2O <=> beta-Alanine + NADH + H+ (R00904, EC 1.2.1.3). Catalysed by aldehyde dehydrogenase (NAD+): H4N61_01440.
* Pantetheine 4'-phosphate <=> Dephospho-CoA. Dephospho-CoA + H2O <=> Pantetheine 4'-phosphate + AMP (R03036, EC 3.6.1.9). Catalysed by nucleoside triphosphate diphosphatase: mazG (H4N61_08165).
* CoA + Apo-[acyl-carrier protein] => Acyl-carrier protein + Adenosine 3',5'-bisphosphate. CoA + Apo-[acyl-carrier protein] <=> Adenosine 3',5'-bisphosphate + Acyl-carrier protein (R01625, EC 2.7.8.7). Catalysed by holo-[acyl-carrier protein] synthase: H4N61_05850.
* Pyruvate => (S)-2-Acetolactate. (S)-2-Acetolactate + CO2 <=> 2 Pyruvate (R00226, EC 2.2.1.6). Catalysed by acetolactate synthase I/II/III large subunit: H4N61_11670, H4N61_14330; acetolactate synthase I/III small subunit: ilvN (H4N61_11665).
* (S)-2-Acetolactate => (R)-2,3-Dihydroxy-3-methylbutanoate. (R)-2,3-Dihydroxy-3-methylbutanoate + NADP+ <=> (S)-2-Acetolactate + NADPH + H+ (R04439, EC 1.1.1.86). Catalysed by ketol-acid reductoisomerase: ilvC (H4N61_11585).
* (R)-2,3-Dihydroxy-3-methylbutanoate => 3-Methyl-2-oxobutanoic acid. (R)-2,3-Dihydroxy-3-methylbutanoate <=> 3-Methyl-2-oxobutanoic acid + H2O (R04441, EC 4.2.1.9). Catalysed by dihydroxy-acid dehydratase: ilvD (H4N61_15365).
* 5,6-Dihydrouracil => 3-Ureidopropionate. 5,6-Dihydrouracil + H2O <=> 3-Ureidopropionate (R02269, EC 3.5.2.2). Catalysed by dihydropyrimidinase: hydA (H4N61_00350).
* 3-Ureidopropionate => beta-Alanine. 3-Ureidopropionate + H2O <=> beta-Alanine + CO2 + Ammonia (R00905, EC 3.5.1.6). Catalysed by beta-ureidopropionase / N-carbamoyl-L-amino-acid hydrolase: H4N61_00360, H4N61_05715.
* Pantetheine => Pantetheine 4'-phosphate. ATP + Pantetheine <=> ADP + Pantetheine 4'-phosphate (R02971, EC 2.7.1.33). Catalysed by type I pantothenate kinase: H4N61_17370.
* N-((R)-Pantothenoyl)-L-cysteine => (R)-4'-Phosphopantothenoyl-L-cysteine. ATP + N-((R)-Pantothenoyl)-L-cysteine <=> ADP + (R)-4'-Phosphopantothenoyl-L-cysteine (R04391, EC 2.7.1.33). Catalysed by type I pantothenate kinase: H4N61_17370.

## Modules complete in this genome
* Valine/isoleucine biosynthesis, pyruvate => valine / 2-oxobutanoate => isoleucine (M00019)
* Coenzyme A biosynthesis, pantothenate => CoA (M00120)
